A KEGG organism pathway
Organism: Erythrobacter sp. 3-20A1M (Prokaryotes > Bacteria > Alphaproteobacteria > Erythrobacter)
Genes are placed on KEGG's reference pathway by orthology. The organism may not use every step.
Only part of this genome's gene assignments is listed here.

## Reactions
  3-[(3aS,4S,5R,7aS)-5-Hydroxy-7a-methyl-1-oxooctahydro-1H-inden-4-yl]-3-oxopropanoyl-CoA => Acetyl-CoA + (3aS,4S,5R,7aS)-5-Hydroxy-7a-methyl-1-oxooctahydro-1H-indene-4-carboxyl-CoA. 3-[(3aS,4S,5R,7aS)-5-Hydroxy-7a-methyl-1-oxooctahydro-1H-inden-4-yl]-3-oxopropanoyl-CoA + CoA <=> (3aS,4S,5R,7aS)-5-Hydroxy-7a-methyl-1-oxooctahydro-1H-indene-4-carboxyl-CoA + Acetyl-CoA (R13479, EC 2.3.1.16). Catalysed by acetyl-CoA acyltransferase: F7D01_03260, F7D01_05825.
  9-Carboxy-6-methyl-3,7-dioxononanoyl-CoA => Acetyl-CoA + 7-Carboxy-4-methyl-5-oxoheptanoyl-CoA. 9-Carboxy-6-methyl-3,7-dioxononanoyl-CoA + CoA <=> 7-Carboxy-4-methyl-5-oxoheptanoyl-CoA + Acetyl-CoA (R13483, EC 2.3.1.16). Catalysed by acetyl-CoA acyltransferase: F7D01_03260, F7D01_05825.
  (25R)-3-Oxocholest-4-en-26-oyl-CoA <=> (25S)-3-Oxocholest-4-en-26-oyl-CoA (R13462, EC 5.1.99.4). Catalysed by alpha-methylacyl-CoA racemase: F7D01_05640.
  3,24-Dioxocholest-4-en-26-oyl-CoA => Propanoyl-CoA + 3-Oxochol-4-en-24-oyl-CoA. 3,24-Dioxocholest-4-en-26-oyl-CoA + CoA <=> 3-Oxochol-4-en-24-oyl-CoA + Propanoyl-CoA (R13467, EC 2.3.1.16). Catalysed by acetyl-CoA acyltransferase: F7D01_03260, F7D01_05825.
  3,22-Dioxochol-4-en-24-oyl-CoA => Acetyl-CoA + 3-Oxopregnene-20-carboxyl-CoA. 3,22-Dioxochol-4-en-24-oyl-CoA + CoA <=> 3-Oxopregnene-20-carboxyl-CoA + Acetyl-CoA (R13471, EC 2.3.1.16). Catalysed by acetyl-CoA acyltransferase: F7D01_03260, F7D01_05825.

Name of this pathway: Steroid degradation - Erythrobacter sp. 3-20A1M
KEGG pathway eryz00984
Class: Metabolism > Xenobiotics biodegradation and metabolism
